Vitamin B6 metabolism - Sorangium cellulosum So ce56
KEGG pathway scl00750
Organism: Sorangium cellulosum So ce56 (Prokaryotes > Bacteria > Myxococcota > Sorangium)
Projected from a reference pathway through KEGG orthologs, so not all of it need apply to this organism.
Class: Metabolism > Metabolism of cofactors and vitamins

## Pyridoxal phosphate biosynthesis, erythrose-4P => pyridoxal-P (module M00124, partly present)
(1) D-Erythrose 4-phosphate <=> 4-Phospho-D-erythronate. Reaction R01825. No gene is listed for this step.
(2) 4-Phospho-D-erythronate <=> 2-Oxo-3-hydroxy-4-phosphobutanoate. Reaction R04210. No gene is listed for this step.
(3) 2-Oxo-3-hydroxy-4-phosphobutanoate <=> O-Phospho-4-hydroxy-L-threonine. O-Phospho-4-hydroxy-L-threonine + 2-Oxoglutarate <=> 2-Oxo-3-hydroxy-4-phosphobutanoate + L-Glutamate (R05085, EC 2.6.1.52). Catalysed by phosphoserine aminotransferase: serC (sce4397).
(4) O-Phospho-4-hydroxy-L-threonine => 2-Amino-3-oxo-4-phosphonooxybutyrate. O-Phospho-4-hydroxy-L-threonine + NAD+ <=> 2-Amino-3-oxo-4-phosphonooxybutyrate + NADH + H+ (R05681, EC 1.1.1.262). Catalysed by 4-hydroxythreonine-4-phosphate dehydrogenase: pdxA (sce6444).
(5) 2-Amino-3-oxo-4-phosphonooxybutyrate => 3-Amino-2-oxopropyl phosphate. 2-Amino-3-oxo-4-phosphonooxybutyrate <=> 3-Amino-2-oxopropyl phosphate + CO2 (R07406, EC 1.1.1.262). Catalysed by 4-hydroxythreonine-4-phosphate dehydrogenase: pdxA.
(6) 3-Amino-2-oxopropyl phosphate => Pyridoxine phosphate. 3-Amino-2-oxopropyl phosphate + 1-Deoxy-D-xylulose 5-phosphate <=> Pyridoxine phosphate + Orthophosphate + 2 H2O (R05838, EC 2.6.99.2). Catalysed by pyridoxine 5-phosphate synthase: pdxJ (sce5839).
(7) Pyridoxine phosphate => Pyridoxal phosphate. Pyridoxine phosphate + Oxygen <=> Hydrogen peroxide + Pyridoxal phosphate (R00278, EC 1.4.3.5). Catalysed by pyridoxamine 5'-phosphate oxidase: pdxH (sce5083).

## Further reactions
  O-Phospho-4-hydroxy-L-threonine => 4-Hydroxy-L-threonine. O-Phospho-4-hydroxy-L-threonine + H2O <=> 4-Hydroxy-L-threonine + Orthophosphate (R05086, EC 4.2.3.1). Catalysed by threonine synthase: thrC (sce9206).
  Pyridoxine <=> Pyridoxal. Pyridoxine + NADP+ <=> Pyridoxal + NADPH + H+ (R01708, EC 1.1.1.65). Catalysed by pyridoxine 4-dehydrogenase: put. oxidoreductase (sce2134), sce8574.
  Pyridoxine <=> Pyridoxal. Pyridoxine + Oxygen <=> Pyridoxal + Hydrogen peroxide (R01711, EC 1.4.3.5). Catalysed by pyridoxamine 5'-phosphate oxidase: pdxH.
  Pyridoxamine phosphate => Pyridoxal phosphate. Pyridoxamine phosphate + H2O + Oxygen <=> Pyridoxal phosphate + Ammonia + Hydrogen peroxide (R00277, EC 1.4.3.5). Catalysed by pyridoxamine 5'-phosphate oxidase: pdxH.
  Pyridoxamine <=> Pyridoxal. Pyridoxamine + H2O + Oxygen <=> Pyridoxal + Ammonia + Hydrogen peroxide (R01710, EC 1.4.3.5). Catalysed by pyridoxamine 5'-phosphate oxidase: pdxH.
